Biosynthesis of siderophore group nonribosomal peptides - Streptomyces noursei ATCC 11455
KEGG pathway snr01053
Organism: Streptomyces noursei ATCC 11455 (Prokaryotes > Bacteria > Actinomycetota > Streptomyces)
Genes are placed on KEGG's reference pathway by orthology. The organism may not use every step.
Class: Metabolism > Metabolism of terpenoids and polyketides

Reactions
* 2,3-Dihydroxybenzoate => Enterochelin. 6 ATP + 3 2,3-Dihydroxybenzoate + 3 L-Serine <=> Enterochelin + 6 AMP + 6 Diphosphate (R07644, EC 6.3.2.14). Catalysed by enterobactin synthetase component D / holo-[acyl-carrier protein] synthase: SNOUR_03830, SNOUR_11765; 2,3-dihydroxybenzoate---[aryl-carrier protein] ligase: SNOUR_28950, SNOUR_38895.
